One subsystem of Model Exported from COBRA Toolbox (emilpaulitz/PCM), a genome-scale metabolic model of an organism or community that the file does not name: 5926 reactions and 125 genes (part 136 of 225).

3859. photosystem II, EC 1.10.3.9
   2 H2O, water [chloroplast] + 4 H+, proton [chloroplast] + 4 Photon [chloroplast] + 2 Plastoquinone-9 [chloroplast] + 0.00847227 prot_G00024 [chloroplast] + 0.00585607 prot_G00137 [chloroplast] + 0.00852701 prot_G00232 [chloroplast] + 0.0043989 prot_G00284 [chloroplast] + 0.00411388 prot_G00503 [chloroplast] + 0.00354605 prot_G00579 [chloroplast] + 0.0105973 prot_G00800 [chloroplast] + 0.00334461 prot_G00816 [chloroplast] + 0.00721216 prot_G01079 [chloroplast] + 0.0033811 prot_G01636 [chloroplast] + 0.0170967 prot_G01639 [chloroplast] + 0.0266649 prot_G01696 [chloroplast] + 0.0118793 prot_G01706 [chloroplast] + 0.0144323 prot_P56761 [chloroplast] + 0.00342562 prot_P56779 [chloroplast] + 0.00150243 prot_P56781 [chloroplast] + 0.0025454 prot_P56782 [chloroplast] + 0.00239724 prot_P56790 [chloroplast] + 0.00163125 prot_P60129 [chloroplast] + 0.00139477 prot_P61839 [chloroplast] + 0.00161446 prot_P62095 [chloroplast] + 0.00152104 prot_P62100 [chloroplast] + 0.00138054 prot_P62109 [chloroplast] + 0.00172321 prot_P62113 [chloroplast] -> O2, oxygen [chloroplast] + 4 H+, proton [thylakoidLumen] + 2 Plastoquinol-9 [chloroplast]
   Genes: ATTanz_1_CG10190 and ATTanz_1_CG10590 and ATTanz_1_CG10930 and ATTanz_1_CG11040 and ATTanz_1_1G15490 and ATTanz_1_1G42390 and ATTanz_1_1G59910 and ATTanz_1_1G70640 and ATTanz_1_2G14190 and ATTanz_1_2G29960 and ATTanz_1_3G30260 and ATTanz_1_3G46540 and ATTanz_1_4G28350 and AtCg00070 and AtCg00080 and AtCg00220 and AtCg00270 and AtCg00300 and AtCg00550 and AtCg00560 and AtCg00570 and AtCg00580 and AtCg00690 and AtCg00700
   KEGG R09503; MetaNetX MNXR112923

3860. photosystem II, EC 1.10.3.9
   2 H2O, water [chloroplast] + 4 H+, proton [chloroplast] + 4 Photon [chloroplast] + 2 Plastoquinone-9 [chloroplast] + 0.00847227 prot_G00024 [chloroplast] + 0.00585607 prot_G00137 [chloroplast] + 0.00852701 prot_G00232 [chloroplast] + 0.0043989 prot_G00284 [chloroplast] + 0.00411388 prot_G00503 [chloroplast] + 0.00354605 prot_G00579 [chloroplast] + 0.0105973 prot_G00800 [chloroplast] + 0.00334461 prot_G00816 [chloroplast] + 0.00721216 prot_G01079 [chloroplast] + 0.0033811 prot_G01568 [chloroplast] + 0.0118793 prot_G01575 [chloroplast] + 0.0266649 prot_G01698 [chloroplast] + 0.0170967 prot_G01717 [chloroplast] + 0.0144323 prot_P56761 [chloroplast] + 0.00342562 prot_P56779 [chloroplast] + 0.00150243 prot_P56781 [chloroplast] + 0.0025454 prot_P56782 [chloroplast] + 0.00239724 prot_P56790 [chloroplast] + 0.00163125 prot_P60129 [chloroplast] + 0.00139477 prot_P61839 [chloroplast] + 0.00161446 prot_P62095 [chloroplast] + 0.00152104 prot_P62100 [chloroplast] + 0.00138054 prot_P62109 [chloroplast] + 0.00172321 prot_P62113 [chloroplast] -> O2, oxygen [chloroplast] + 4 H+, proton [thylakoidLumen] + 2 Plastoquinol-9 [chloroplast]
   Genes: ATTanz_1_CG10110 and ATTanz_1_CG10540 and ATTanz_1_CG10940 and ATTanz_1_CG11150 and ATTanz_1_1G15490 and ATTanz_1_1G42390 and ATTanz_1_1G59910 and ATTanz_1_1G70640 and ATTanz_1_2G14190 and ATTanz_1_2G29960 and ATTanz_1_3G30260 and ATTanz_1_3G46540 and ATTanz_1_4G28350 and AtCg00070 and AtCg00080 and AtCg00220 and AtCg00270 and AtCg00300 and AtCg00550 and AtCg00560 and AtCg00570 and AtCg00580 and AtCg00690 and AtCg00700
   KEGG R09503; MetaNetX MNXR112923

3861. photosystem II, EC 1.10.3.9
   2 H2O, water [chloroplast] + 4 H+, proton [chloroplast] + 4 Photon [chloroplast] + 2 Plastoquinone-9 [chloroplast] + 0.00847227 prot_G00024 [chloroplast] + 0.00585607 prot_G00137 [chloroplast] + 0.00852701 prot_G00232 [chloroplast] + 0.0043989 prot_G00284 [chloroplast] + 0.00411388 prot_G00503 [chloroplast] + 0.00354605 prot_G00579 [chloroplast] + 0.0105973 prot_G00800 [chloroplast] + 0.00334461 prot_G00816 [chloroplast] + 0.00721216 prot_G01079 [chloroplast] + 0.0118793 prot_G01575 [chloroplast] + 0.0170967 prot_G01639 [chloroplast] + 0.0266649 prot_G01698 [chloroplast] + 0.0033811 prot_G01740 [chloroplast] + 0.0144323 prot_P56761 [chloroplast] + 0.00342562 prot_P56779 [chloroplast] + 0.00150243 prot_P56781 [chloroplast] + 0.0025454 prot_P56782 [chloroplast] + 0.00239724 prot_P56790 [chloroplast] + 0.00163125 prot_P60129 [chloroplast] + 0.00139477 prot_P61839 [chloroplast] + 0.00161446 prot_P62095 [chloroplast] + 0.00152104 prot_P62100 [chloroplast] + 0.00138054 prot_P62109 [chloroplast] + 0.00172321 prot_P62113 [chloroplast] -> O2, oxygen [chloroplast] + 4 H+, proton [thylakoidLumen] + 2 Plastoquinol-9 [chloroplast]
   Genes: ATTanz_1_CG10110 and ATTanz_1_CG10540 and ATTanz_1_CG10930 and ATTanz_1_CG11160 and ATTanz_1_1G15490 and ATTanz_1_1G42390 and ATTanz_1_1G59910 and ATTanz_1_1G70640 and ATTanz_1_2G14190 and ATTanz_1_2G29960 and ATTanz_1_3G30260 and ATTanz_1_3G46540 and ATTanz_1_4G28350 and AtCg00070 and AtCg00080 and AtCg00220 and AtCg00270 and AtCg00300 and AtCg00550 and AtCg00560 and AtCg00570 and AtCg00580 and AtCg00690 and AtCg00700
   KEGG R09503; MetaNetX MNXR112923

3862. photosystem II, EC 1.10.3.9
   2 H2O, water [chloroplast] + 4 H+, proton [chloroplast] + 4 Photon [chloroplast] + 2 Plastoquinone-9 [chloroplast] + 0.00847227 prot_G00024 [chloroplast] + 0.00585607 prot_G00137 [chloroplast] + 0.00852701 prot_G00232 [chloroplast] + 0.0043989 prot_G00284 [chloroplast] + 0.00411388 prot_G00503 [chloroplast] + 0.00354605 prot_G00579 [chloroplast] + 0.0105973 prot_G00800 [chloroplast] + 0.00334461 prot_G00816 [chloroplast] + 0.00721216 prot_G01079 [chloroplast] + 0.0118793 prot_G01575 [chloroplast] + 0.0162694 prot_G01576 [chloroplast] + 0.0266649 prot_G01698 [chloroplast] + 0.0033811 prot_G01765 [chloroplast] + 0.0144323 prot_P56761 [chloroplast] + 0.00342562 prot_P56779 [chloroplast] + 0.00150243 prot_P56781 [chloroplast] + 0.0025454 prot_P56782 [chloroplast] + 0.00239724 prot_P56790 [chloroplast] + 0.00163125 prot_P60129 [chloroplast] + 0.00139477 prot_P61839 [chloroplast] + 0.00161446 prot_P62095 [chloroplast] + 0.00152104 prot_P62100 [chloroplast] + 0.00138054 prot_P62109 [chloroplast] + 0.00172321 prot_P62113 [chloroplast] -> O2, oxygen [chloroplast] + 4 H+, proton [thylakoidLumen] + 2 Plastoquinol-9 [chloroplast]
   Genes: ATTanz_1_CG10110 and ATTanz_1_CG10540 and ATTanz_1_CG10730 and ATTanz_1_CG11360 and ATTanz_1_1G15490 and ATTanz_1_1G42390 and ATTanz_1_1G59910 and ATTanz_1_1G70640 and ATTanz_1_2G14190 and ATTanz_1_2G29960 and ATTanz_1_3G30260 and ATTanz_1_3G46540 and ATTanz_1_4G28350 and AtCg00070 and AtCg00080 and AtCg00220 and AtCg00270 and AtCg00300 and AtCg00550 and AtCg00560 and AtCg00570 and AtCg00580 and AtCg00690 and AtCg00700
   KEGG R09503; MetaNetX MNXR112923

3863. photosystem II, EC 1.10.3.9
   2 H2O, water [chloroplast] + 4 H+, proton [chloroplast] + 4 Photon [chloroplast] + 2 Plastoquinone-9 [chloroplast] + 0.00847227 prot_G00024 [chloroplast] + 0.00585607 prot_G00137 [chloroplast] + 0.00852701 prot_G00232 [chloroplast] + 0.0043989 prot_G00284 [chloroplast] + 0.00411388 prot_G00503 [chloroplast] + 0.00354605 prot_G00579 [chloroplast] + 0.0105973 prot_G00800 [chloroplast] + 0.00334461 prot_G00816 [chloroplast] + 0.00721216 prot_G01079 [chloroplast] + 0.0033811 prot_G01568 [chloroplast] + 0.0106965 prot_G01588 [chloroplast] + 0.0266649 prot_G01619 [chloroplast] + 0.0170967 prot_G01639 [chloroplast] + 0.0144323 prot_P56761 [chloroplast] + 0.00342562 prot_P56779 [chloroplast] + 0.00150243 prot_P56781 [chloroplast] + 0.0025454 prot_P56782 [chloroplast] + 0.00239724 prot_P56790 [chloroplast] + 0.00163125 prot_P60129 [chloroplast] + 0.00139477 prot_P61839 [chloroplast] + 0.00161446 prot_P62095 [chloroplast] + 0.00152104 prot_P62100 [chloroplast] + 0.00138054 prot_P62109 [chloroplast] + 0.00172321 prot_P62113 [chloroplast] -> O2, oxygen [chloroplast] + 4 H+, proton [thylakoidLumen] + 2 Plastoquinol-9 [chloroplast]
   Genes: ATTanz_1_CG10360 and ATTanz_1_CG10500 and ATTanz_1_CG10930 and ATTanz_1_CG10940 and ATTanz_1_1G15490 and ATTanz_1_1G42390 and ATTanz_1_1G59910 and ATTanz_1_1G70640 and ATTanz_1_2G14190 and ATTanz_1_2G29960 and ATTanz_1_3G30260 and ATTanz_1_3G46540 and ATTanz_1_4G28350 and AtCg00070 and AtCg00080 and AtCg00220 and AtCg00270 and AtCg00300 and AtCg00550 and AtCg00560 and AtCg00570 and AtCg00580 and AtCg00690 and AtCg00700
   KEGG R09503; MetaNetX MNXR112923

3864. photosystem II, EC 1.10.3.9
   2 H2O, water [chloroplast] + 4 H+, proton [chloroplast] + 4 Photon [chloroplast] + 2 Plastoquinone-9 [chloroplast] + 0.00847227 prot_G00024 [chloroplast] + 0.00585607 prot_G00137 [chloroplast] + 0.00852701 prot_G00232 [chloroplast] + 0.0043989 prot_G00284 [chloroplast] + 0.00411388 prot_G00503 [chloroplast] + 0.00354605 prot_G00579 [chloroplast] + 0.0105973 prot_G00800 [chloroplast] + 0.00334461 prot_G00816 [chloroplast] + 0.00721216 prot_G01079 [chloroplast] + 0.0162694 prot_G01576 [chloroplast] + 0.0118793 prot_G01589 [chloroplast] + 0.0266649 prot_G01698 [chloroplast] + 0.0033811 prot_G01740 [chloroplast] + 0.0144323 prot_P56761 [chloroplast] + 0.00342562 prot_P56779 [chloroplast] + 0.00150243 prot_P56781 [chloroplast] + 0.0025454 prot_P56782 [chloroplast] + 0.00239724 prot_P56790 [chloroplast] + 0.00163125 prot_P60129 [chloroplast] + 0.00139477 prot_P61839 [chloroplast] + 0.00161446 prot_P62095 [chloroplast] + 0.00152104 prot_P62100 [chloroplast] + 0.00138054 prot_P62109 [chloroplast] + 0.00172321 prot_P62113 [chloroplast] -> O2, oxygen [chloroplast] + 4 H+, proton [thylakoidLumen] + 2 Plastoquinol-9 [chloroplast]
   Genes: ATTanz_1_CG10300 and ATTanz_1_CG10540 and ATTanz_1_CG10730 and ATTanz_1_CG11160 and ATTanz_1_1G15490 and ATTanz_1_1G42390 and ATTanz_1_1G59910 and ATTanz_1_1G70640 and ATTanz_1_2G14190 and ATTanz_1_2G29960 and ATTanz_1_3G30260 and ATTanz_1_3G46540 and ATTanz_1_4G28350 and AtCg00070 and AtCg00080 and AtCg00220 and AtCg00270 and AtCg00300 and AtCg00550 and AtCg00560 and AtCg00570 and AtCg00580 and AtCg00690 and AtCg00700
   KEGG R09503; MetaNetX MNXR112923

3865. photosystem II, EC 1.10.3.9
   2 H2O, water [chloroplast] + 4 H+, proton [chloroplast] + 4 Photon [chloroplast] + 2 Plastoquinone-9 [chloroplast] + 0.00847227 prot_G00024 [chloroplast] + 0.00585607 prot_G00137 [chloroplast] + 0.00852701 prot_G00232 [chloroplast] + 0.0043989 prot_G00284 [chloroplast] + 0.00411388 prot_G00503 [chloroplast] + 0.00354605 prot_G00579 [chloroplast] + 0.0105973 prot_G00800 [chloroplast] + 0.00334461 prot_G00816 [chloroplast] + 0.00721216 prot_G01079 [chloroplast] + 0.0118793 prot_G01575 [chloroplast] + 0.0033811 prot_G01636 [chloroplast] + 0.0170967 prot_G01717 [chloroplast] + 0.014829 prot_G01779 [chloroplast] + 0.0144323 prot_P56761 [chloroplast] + 0.00342562 prot_P56779 [chloroplast] + 0.00150243 prot_P56781 [chloroplast] + 0.0025454 prot_P56782 [chloroplast] + 0.00239724 prot_P56790 [chloroplast] + 0.00163125 prot_P60129 [chloroplast] + 0.00139477 prot_P61839 [chloroplast] + 0.00161446 prot_P62095 [chloroplast] + 0.00152104 prot_P62100 [chloroplast] + 0.00138054 prot_P62109 [chloroplast] + 0.00172321 prot_P62113 [chloroplast] -> O2, oxygen [chloroplast] + 4 H+, proton [thylakoidLumen] + 2 Plastoquinol-9 [chloroplast]
   Genes: ATTanz_1_CG10110 and ATTanz_1_CG10430 and ATTanz_1_CG11040 and ATTanz_1_CG11150 and ATTanz_1_1G15490 and ATTanz_1_1G42390 and ATTanz_1_1G59910 and ATTanz_1_1G70640 and ATTanz_1_2G14190 and ATTanz_1_2G29960 and ATTanz_1_3G30260 and ATTanz_1_3G46540 and ATTanz_1_4G28350 and AtCg00070 and AtCg00080 and AtCg00220 and AtCg00270 and AtCg00300 and AtCg00550 and AtCg00560 and AtCg00570 and AtCg00580 and AtCg00690 and AtCg00700
   KEGG R09503; MetaNetX MNXR112923

3866. photosystem II, EC 1.10.3.9
   2 H2O, water [chloroplast] + 4 H+, proton [chloroplast] + 4 Photon [chloroplast] + 2 Plastoquinone-9 [chloroplast] + 0.00847227 prot_G00024 [chloroplast] + 0.00585607 prot_G00137 [chloroplast] + 0.00852701 prot_G00232 [chloroplast] + 0.0043989 prot_G00284 [chloroplast] + 0.00411388 prot_G00503 [chloroplast] + 0.00354605 prot_G00579 [chloroplast] + 0.0105973 prot_G00800 [chloroplast] + 0.00334461 prot_G00816 [chloroplast] + 0.00721216 prot_G01079 [chloroplast] + 0.0118793 prot_G01575 [chloroplast] + 0.0170967 prot_G01601 [chloroplast] + 0.0033811 prot_G01740 [chloroplast] + 0.014829 prot_G01779 [chloroplast] + 0.0144323 prot_P56761 [chloroplast] + 0.00342562 prot_P56779 [chloroplast] + 0.00150243 prot_P56781 [chloroplast] + 0.0025454 prot_P56782 [chloroplast] + 0.00239724 prot_P56790 [chloroplast] + 0.00163125 prot_P60129 [chloroplast] + 0.00139477 prot_P61839 [chloroplast] + 0.00161446 prot_P62095 [chloroplast] + 0.00152104 prot_P62100 [chloroplast] + 0.00138054 prot_P62109 [chloroplast] + 0.00172321 prot_P62113 [chloroplast] -> O2, oxygen [chloroplast] + 4 H+, proton [thylakoidLumen] + 2 Plastoquinol-9 [chloroplast]
   Genes: ATTanz_1_CG10110 and ATTanz_1_CG10430 and ATTanz_1_CG11030 and ATTanz_1_CG11160 and ATTanz_1_1G15490 and ATTanz_1_1G42390 and ATTanz_1_1G59910 and ATTanz_1_1G70640 and ATTanz_1_2G14190 and ATTanz_1_2G29960 and ATTanz_1_3G30260 and ATTanz_1_3G46540 and ATTanz_1_4G28350 and AtCg00070 and AtCg00080 and AtCg00220 and AtCg00270 and AtCg00300 and AtCg00550 and AtCg00560 and AtCg00570 and AtCg00580 and AtCg00690 and AtCg00700
   KEGG R09503; MetaNetX MNXR112923

3867. photosystem II, EC 1.10.3.9
   2 H2O, water [chloroplast] + 4 H+, proton [chloroplast] + 4 Photon [chloroplast] + 2 Plastoquinone-9 [chloroplast] + 0.00847227 prot_G00024 [chloroplast] + 0.00585607 prot_G00137 [chloroplast] + 0.00852701 prot_G00232 [chloroplast] + 0.0043989 prot_G00284 [chloroplast] + 0.00411388 prot_G00503 [chloroplast] + 0.00354605 prot_G00579 [chloroplast] + 0.0105973 prot_G00800 [chloroplast] + 0.00334461 prot_G00816 [chloroplast] + 0.00721216 prot_G01079 [chloroplast] + 0.0033811 prot_G01568 [chloroplast] + 0.0118793 prot_G01575 [chloroplast] + 0.0170967 prot_G01673 [chloroplast] + 0.014829 prot_G01779 [chloroplast] + 0.0144323 prot_P56761 [chloroplast] + 0.00342562 prot_P56779 [chloroplast] + 0.00150243 prot_P56781 [chloroplast] + 0.0025454 prot_P56782 [chloroplast] + 0.00239724 prot_P56790 [chloroplast] + 0.00163125 prot_P60129 [chloroplast] + 0.00139477 prot_P61839 [chloroplast] + 0.00161446 prot_P62095 [chloroplast] + 0.00152104 prot_P62100 [chloroplast] + 0.00138054 prot_P62109 [chloroplast] + 0.00172321 prot_P62113 [chloroplast] -> O2, oxygen [chloroplast] + 4 H+, proton [thylakoidLumen] + 2 Plastoquinol-9 [chloroplast]
   Genes: ATTanz_1_CG10110 and ATTanz_1_CG10430 and ATTanz_1_CG10940 and ATTanz_1_CG11250 and ATTanz_1_1G15490 and ATTanz_1_1G42390 and ATTanz_1_1G59910 and ATTanz_1_1G70640 and ATTanz_1_2G14190 and ATTanz_1_2G29960 and ATTanz_1_3G30260 and ATTanz_1_3G46540 and ATTanz_1_4G28350 and AtCg00070 and AtCg00080 and AtCg00220 and AtCg00270 and AtCg00300 and AtCg00550 and AtCg00560 and AtCg00570 and AtCg00580 and AtCg00690 and AtCg00700
   KEGG R09503; MetaNetX MNXR112923

3868. photosystem II, EC 1.10.3.9
   2 H2O, water [chloroplast] + 4 H+, proton [chloroplast] + 4 Photon [chloroplast] + 2 Plastoquinone-9 [chloroplast] + 0.00847227 prot_G00024 [chloroplast] + 0.00585607 prot_G00137 [chloroplast] + 0.00852701 prot_G00232 [chloroplast] + 0.0043989 prot_G00284 [chloroplast] + 0.00411388 prot_G00503 [chloroplast] + 0.00354605 prot_G00579 [chloroplast] + 0.00334461 prot_G00816 [chloroplast] + 0.00721216 prot_G01079 [chloroplast] + 0.0106338 prot_G01365 [chloroplast] + 0.0106965 prot_G01588 [chloroplast] + 0.0033811 prot_G01664 [chloroplast] + 0.0170967 prot_G01673 [chloroplast] + 0.0266649 prot_G01696 [chloroplast] + 0.0144323 prot_P56761 [chloroplast] + 0.00342562 prot_P56779 [chloroplast] + 0.00150243 prot_P56781 [chloroplast] + 0.0025454 prot_P56782 [chloroplast] + 0.00239724 prot_P56790 [chloroplast] + 0.00163125 prot_P60129 [chloroplast] + 0.00139477 prot_P61839 [chloroplast] + 0.00161446 prot_P62095 [chloroplast] + 0.00152104 prot_P62100 [chloroplast] + 0.00138054 prot_P62109 [chloroplast] + 0.00172321 prot_P62113 [chloroplast] -> O2, oxygen [chloroplast] + 4 H+, proton [thylakoidLumen] + 2 Plastoquinol-9 [chloroplast]
   Genes: ATTanz_1_CG10360 and ATTanz_1_CG10590 and ATTanz_1_CG11250 and ATTanz_1_CG11260 and ATTanz_1_1G15490 and ATTanz_1_1G42390 and ATTanz_1_1G59910 and ATTanz_1_1G70640 and ATTanz_1_2G14190 and ATTanz_1_2G29960 and ATTanz_1_3G30260 and ATTanz_1_4G28350 and ATTanz_1_5G66040 and AtCg00070 and AtCg00080 and AtCg00220 and AtCg00270 and AtCg00300 and AtCg00550 and AtCg00560 and AtCg00570 and AtCg00580 and AtCg00690 and AtCg00700
   KEGG R09503; MetaNetX MNXR112923

3869. photosystem II, EC 1.10.3.9
   2 H2O, water [chloroplast] + 4 H+, proton [chloroplast] + 4 Photon [chloroplast] + 2 Plastoquinone-9 [chloroplast] + 0.00847227 prot_G00024 [chloroplast] + 0.00585607 prot_G00137 [chloroplast] + 0.00852701 prot_G00232 [chloroplast] + 0.0043989 prot_G00284 [chloroplast] + 0.00411388 prot_G00503 [chloroplast] + 0.00354605 prot_G00579 [chloroplast] + 0.0105973 prot_G00800 [chloroplast] + 0.00334461 prot_G00816 [chloroplast] + 0.00721216 prot_G01079 [chloroplast] + 0.0118793 prot_G01575 [chloroplast] + 0.0170967 prot_G01639 [chloroplast] + 0.0033811 prot_G01664 [chloroplast] + 0.014829 prot_G01779 [chloroplast] + 0.0144323 prot_P56761 [chloroplast] + 0.00342562 prot_P56779 [chloroplast] + 0.00150243 prot_P56781 [chloroplast] + 0.0025454 prot_P56782 [chloroplast] + 0.00239724 prot_P56790 [chloroplast] + 0.00163125 prot_P60129 [chloroplast] + 0.00139477 prot_P61839 [chloroplast] + 0.00161446 prot_P62095 [chloroplast] + 0.00152104 prot_P62100 [chloroplast] + 0.00138054 prot_P62109 [chloroplast] + 0.00172321 prot_P62113 [chloroplast] -> O2, oxygen [chloroplast] + 4 H+, proton [thylakoidLumen] + 2 Plastoquinol-9 [chloroplast]
   Genes: ATTanz_1_CG10110 and ATTanz_1_CG10430 and ATTanz_1_CG10930 and ATTanz_1_CG11260 and ATTanz_1_1G15490 and ATTanz_1_1G42390 and ATTanz_1_1G59910 and ATTanz_1_1G70640 and ATTanz_1_2G14190 and ATTanz_1_2G29960 and ATTanz_1_3G30260 and ATTanz_1_3G46540 and ATTanz_1_4G28350 and AtCg00070 and AtCg00080 and AtCg00220 and AtCg00270 and AtCg00300 and AtCg00550 and AtCg00560 and AtCg00570 and AtCg00580 and AtCg00690 and AtCg00700
   KEGG R09503; MetaNetX MNXR112923

3870. photosystem II, EC 1.10.3.9
   2 H2O, water [chloroplast] + 4 H+, proton [chloroplast] + 4 Photon [chloroplast] + 2 Plastoquinone-9 [chloroplast] + 0.00847227 prot_G00024 [chloroplast] + 0.00585607 prot_G00137 [chloroplast] + 0.00852701 prot_G00232 [chloroplast] + 0.0043989 prot_G00284 [chloroplast] + 0.00411388 prot_G00503 [chloroplast] + 0.00354605 prot_G00579 [chloroplast] + 0.0105973 prot_G00800 [chloroplast] + 0.00334461 prot_G00816 [chloroplast] + 0.00721216 prot_G01079 [chloroplast] + 0.0118793 prot_G01575 [chloroplast] + 0.0162694 prot_G01576 [chloroplast] + 0.0033811 prot_G01722 [chloroplast] + 0.014829 prot_G01779 [chloroplast] + 0.0144323 prot_P56761 [chloroplast] + 0.00342562 prot_P56779 [chloroplast] + 0.00150243 prot_P56781 [chloroplast] + 0.0025454 prot_P56782 [chloroplast] + 0.00239724 prot_P56790 [chloroplast] + 0.00163125 prot_P60129 [chloroplast] + 0.00139477 prot_P61839 [chloroplast] + 0.00161446 prot_P62095 [chloroplast] + 0.00152104 prot_P62100 [chloroplast] + 0.00138054 prot_P62109 [chloroplast] + 0.00172321 prot_P62113 [chloroplast] -> O2, oxygen [chloroplast] + 4 H+, proton [thylakoidLumen] + 2 Plastoquinol-9 [chloroplast]
   Genes: ATTanz_1_CG10110 and ATTanz_1_CG10430 and ATTanz_1_CG10730 and ATTanz_1_CG11460 and ATTanz_1_1G15490 and ATTanz_1_1G42390 and ATTanz_1_1G59910 and ATTanz_1_1G70640 and ATTanz_1_2G14190 and ATTanz_1_2G29960 and ATTanz_1_3G30260 and ATTanz_1_3G46540 and ATTanz_1_4G28350 and AtCg00070 and AtCg00080 and AtCg00220 and AtCg00270 and AtCg00300 and AtCg00550 and AtCg00560 and AtCg00570 and AtCg00580 and AtCg00690 and AtCg00700
   KEGG R09503; MetaNetX MNXR112923

3871. photosystem II, EC 1.10.3.9
   2 H2O, water [chloroplast] + 4 H+, proton [chloroplast] + 4 Photon [chloroplast] + 2 Plastoquinone-9 [chloroplast] + 0.00847227 prot_G00024 [chloroplast] + 0.00585607 prot_G00137 [chloroplast] + 0.00852701 prot_G00232 [chloroplast] + 0.0043989 prot_G00284 [chloroplast] + 0.00411388 prot_G00503 [chloroplast] + 0.00354605 prot_G00579 [chloroplast] + 0.0105973 prot_G00800 [chloroplast] + 0.00334461 prot_G00816 [chloroplast] + 0.00721216 prot_G01079 [chloroplast] + 0.0266649 prot_G01619 [chloroplast] + 0.0033811 prot_G01636 [chloroplast] + 0.0170967 prot_G01717 [chloroplast] + 0.0118793 prot_G01726 [chloroplast] + 0.0144323 prot_P56761 [chloroplast] + 0.00342562 prot_P56779 [chloroplast] + 0.00150243 prot_P56781 [chloroplast] + 0.0025454 prot_P56782 [chloroplast] + 0.00239724 prot_P56790 [chloroplast] + 0.00163125 prot_P60129 [chloroplast] + 0.00139477 prot_P61839 [chloroplast] + 0.00161446 prot_P62095 [chloroplast] + 0.00152104 prot_P62100 [chloroplast] + 0.00138054 prot_P62109 [chloroplast] + 0.00172321 prot_P62113 [chloroplast] -> O2, oxygen [chloroplast] + 4 H+, proton [thylakoidLumen] + 2 Plastoquinol-9 [chloroplast]
   Genes: ATTanz_1_CG10040 and ATTanz_1_CG10500 and ATTanz_1_CG11040 and ATTanz_1_CG11150 and ATTanz_1_1G15490 and ATTanz_1_1G42390 and ATTanz_1_1G59910 and ATTanz_1_1G70640 and ATTanz_1_2G14190 and ATTanz_1_2G29960 and ATTanz_1_3G30260 and ATTanz_1_3G46540 and ATTanz_1_4G28350 and AtCg00070 and AtCg00080 and AtCg00220 and AtCg00270 and AtCg00300 and AtCg00550 and AtCg00560 and AtCg00570 and AtCg00580 and AtCg00690 and AtCg00700
   KEGG R09503; MetaNetX MNXR112923

3872. photosystem II, EC 1.10.3.9
   2 H2O, water [chloroplast] + 4 H+, proton [chloroplast] + 4 Photon [chloroplast] + 2 Plastoquinone-9 [chloroplast] + 0.00847227 prot_G00024 [chloroplast] + 0.00585607 prot_G00137 [chloroplast] + 0.00852701 prot_G00232 [chloroplast] + 0.0043989 prot_G00284 [chloroplast] + 0.00411388 prot_G00503 [chloroplast] + 0.00354605 prot_G00579 [chloroplast] + 0.0105973 prot_G00800 [chloroplast] + 0.00334461 prot_G00816 [chloroplast] + 0.00721216 prot_G01079 [chloroplast] + 0.0170967 prot_G01601 [chloroplast] + 0.0266649 prot_G01619 [chloroplast] + 0.0118793 prot_G01726 [chloroplast] + 0.0033811 prot_G01740 [chloroplast] + 0.0144323 prot_P56761 [chloroplast] + 0.00342562 prot_P56779 [chloroplast] + 0.00150243 prot_P56781 [chloroplast] + 0.0025454 prot_P56782 [chloroplast] + 0.00239724 prot_P56790 [chloroplast] + 0.00163125 prot_P60129 [chloroplast] + 0.00139477 prot_P61839 [chloroplast] + 0.00161446 prot_P62095 [chloroplast] + 0.00152104 prot_P62100 [chloroplast] + 0.00138054 prot_P62109 [chloroplast] + 0.00172321 prot_P62113 [chloroplast] -> O2, oxygen [chloroplast] + 4 H+, proton [thylakoidLumen] + 2 Plastoquinol-9 [chloroplast]
   Genes: ATTanz_1_CG10040 and ATTanz_1_CG10500 and ATTanz_1_CG11030 and ATTanz_1_CG11160 and ATTanz_1_1G15490 and ATTanz_1_1G42390 and ATTanz_1_1G59910 and ATTanz_1_1G70640 and ATTanz_1_2G14190 and ATTanz_1_2G29960 and ATTanz_1_3G30260 and ATTanz_1_3G46540 and ATTanz_1_4G28350 and AtCg00070 and AtCg00080 and AtCg00220 and AtCg00270 and AtCg00300 and AtCg00550 and AtCg00560 and AtCg00570 and AtCg00580 and AtCg00690 and AtCg00700
   KEGG R09503; MetaNetX MNXR112923

3873. photosystem II, EC 1.10.3.9
   2 H2O, water [chloroplast] + 4 H+, proton [chloroplast] + 4 Photon [chloroplast] + 2 Plastoquinone-9 [chloroplast] + 0.00847227 prot_G00024 [chloroplast] + 0.00585607 prot_G00137 [chloroplast] + 0.00852701 prot_G00232 [chloroplast] + 0.0043989 prot_G00284 [chloroplast] + 0.00411388 prot_G00503 [chloroplast] + 0.00354605 prot_G00579 [chloroplast] + 0.0105973 prot_G00800 [chloroplast] + 0.00334461 prot_G00816 [chloroplast] + 0.00721216 prot_G01079 [chloroplast] + 0.0033811 prot_G01568 [chloroplast] + 0.0266649 prot_G01619 [chloroplast] + 0.0170967 prot_G01673 [chloroplast] + 0.0118793 prot_G01726 [chloroplast] + 0.0144323 prot_P56761 [chloroplast] + 0.00342562 prot_P56779 [chloroplast] + 0.00150243 prot_P56781 [chloroplast] + 0.0025454 prot_P56782 [chloroplast] + 0.00239724 prot_P56790 [chloroplast] + 0.00163125 prot_P60129 [chloroplast] + 0.00139477 prot_P61839 [chloroplast] + 0.00161446 prot_P62095 [chloroplast] + 0.00152104 prot_P62100 [chloroplast] + 0.00138054 prot_P62109 [chloroplast] + 0.00172321 prot_P62113 [chloroplast] -> O2, oxygen [chloroplast] + 4 H+, proton [thylakoidLumen] + 2 Plastoquinol-9 [chloroplast]
   Genes: ATTanz_1_CG10040 and ATTanz_1_CG10500 and ATTanz_1_CG10940 and ATTanz_1_CG11250 and ATTanz_1_1G15490 and ATTanz_1_1G42390 and ATTanz_1_1G59910 and ATTanz_1_1G70640 and ATTanz_1_2G14190 and ATTanz_1_2G29960 and ATTanz_1_3G30260 and ATTanz_1_3G46540 and ATTanz_1_4G28350 and AtCg00070 and AtCg00080 and AtCg00220 and AtCg00270 and AtCg00300 and AtCg00550 and AtCg00560 and AtCg00570 and AtCg00580 and AtCg00690 and AtCg00700
   KEGG R09503; MetaNetX MNXR112923

3874. photosystem II, EC 1.10.3.9
   2 H2O, water [chloroplast] + 4 H+, proton [chloroplast] + 4 Photon [chloroplast] + 2 Plastoquinone-9 [chloroplast] + 0.00847227 prot_G00024 [chloroplast] + 0.00585607 prot_G00137 [chloroplast] + 0.00852701 prot_G00232 [chloroplast] + 0.0043989 prot_G00284 [chloroplast] + 0.00411388 prot_G00503 [chloroplast] + 0.00354605 prot_G00579 [chloroplast] + 0.0105973 prot_G00800 [chloroplast] + 0.00334461 prot_G00816 [chloroplast] + 0.00721216 prot_G01079 [chloroplast] + 0.0266649 prot_G01619 [chloroplast] + 0.0170967 prot_G01639 [chloroplast] + 0.0033811 prot_G01664 [chloroplast] + 0.0118793 prot_G01726 [chloroplast] + 0.0144323 prot_P56761 [chloroplast] + 0.00342562 prot_P56779 [chloroplast] + 0.00150243 prot_P56781 [chloroplast] + 0.0025454 prot_P56782 [chloroplast] + 0.00239724 prot_P56790 [chloroplast] + 0.00163125 prot_P60129 [chloroplast] + 0.00139477 prot_P61839 [chloroplast] + 0.00161446 prot_P62095 [chloroplast] + 0.00152104 prot_P62100 [chloroplast] + 0.00138054 prot_P62109 [chloroplast] + 0.00172321 prot_P62113 [chloroplast] -> O2, oxygen [chloroplast] + 4 H+, proton [thylakoidLumen] + 2 Plastoquinol-9 [chloroplast]
   Genes: ATTanz_1_CG10040 and ATTanz_1_CG10500 and ATTanz_1_CG10930 and ATTanz_1_CG11260 and ATTanz_1_1G15490 and ATTanz_1_1G42390 and ATTanz_1_1G59910 and ATTanz_1_1G70640 and ATTanz_1_2G14190 and ATTanz_1_2G29960 and ATTanz_1_3G30260 and ATTanz_1_3G46540 and ATTanz_1_4G28350 and AtCg00070 and AtCg00080 and AtCg00220 and AtCg00270 and AtCg00300 and AtCg00550 and AtCg00560 and AtCg00570 and AtCg00580 and AtCg00690 and AtCg00700
   KEGG R09503; MetaNetX MNXR112923

3875. photosystem II, EC 1.10.3.9
   2 H2O, water [chloroplast] + 4 H+, proton [chloroplast] + 4 Photon [chloroplast] + 2 Plastoquinone-9 [chloroplast] + 0.00847227 prot_G00024 [chloroplast] + 0.00585607 prot_G00137 [chloroplast] + 0.00852701 prot_G00232 [chloroplast] + 0.0043989 prot_G00284 [chloroplast] + 0.00411388 prot_G00503 [chloroplast] + 0.00354605 prot_G00579 [chloroplast] + 0.0105973 prot_G00800 [chloroplast] + 0.00334461 prot_G00816 [chloroplast] + 0.00721216 prot_G01079 [chloroplast] + 0.0162694 prot_G01576 [chloroplast] + 0.0266649 prot_G01619 [chloroplast] + 0.0033811 prot_G01722 [chloroplast] + 0.0118793 prot_G01726 [chloroplast] + 0.0144323 prot_P56761 [chloroplast] + 0.00342562 prot_P56779 [chloroplast] + 0.00150243 prot_P56781 [chloroplast] + 0.0025454 prot_P56782 [chloroplast] + 0.00239724 prot_P56790 [chloroplast] + 0.00163125 prot_P60129 [chloroplast] + 0.00139477 prot_P61839 [chloroplast] + 0.00161446 prot_P62095 [chloroplast] + 0.00152104 prot_P62100 [chloroplast] + 0.00138054 prot_P62109 [chloroplast] + 0.00172321 prot_P62113 [chloroplast] -> O2, oxygen [chloroplast] + 4 H+, proton [thylakoidLumen] + 2 Plastoquinol-9 [chloroplast]
   Genes: ATTanz_1_CG10040 and ATTanz_1_CG10500 and ATTanz_1_CG10730 and ATTanz_1_CG11460 and ATTanz_1_1G15490 and ATTanz_1_1G42390 and ATTanz_1_1G59910 and ATTanz_1_1G70640 and ATTanz_1_2G14190 and ATTanz_1_2G29960 and ATTanz_1_3G30260 and ATTanz_1_3G46540 and ATTanz_1_4G28350 and AtCg00070 and AtCg00080 and AtCg00220 and AtCg00270 and AtCg00300 and AtCg00550 and AtCg00560 and AtCg00570 and AtCg00580 and AtCg00690 and AtCg00700
   KEGG R09503; MetaNetX MNXR112923

3876. photosystem II, EC 1.10.3.9
   2 H2O, water [chloroplast] + 4 H+, proton [chloroplast] + 4 Photon [chloroplast] + 2 Plastoquinone-9 [chloroplast] + 0.00847227 prot_G00024 [chloroplast] + 0.00585607 prot_G00137 [chloroplast] + 0.00852701 prot_G00232 [chloroplast] + 0.0043989 prot_G00284 [chloroplast] + 0.00411388 prot_G00503 [chloroplast] + 0.00354605 prot_G00579 [chloroplast] + 0.0105973 prot_G00800 [chloroplast] + 0.00334461 prot_G00816 [chloroplast] + 0.00721216 prot_G01079 [chloroplast] + 0.0162694 prot_G01576 [chloroplast] + 0.0106965 prot_G01588 [chloroplast] + 0.0033811 prot_G01636 [chloroplast] + 0.0266649 prot_G01696 [chloroplast] + 0.0144323 prot_P56761 [chloroplast] + 0.00342562 prot_P56779 [chloroplast] + 0.00150243 prot_P56781 [chloroplast] + 0.0025454 prot_P56782 [chloroplast] + 0.00239724 prot_P56790 [chloroplast] + 0.00163125 prot_P60129 [chloroplast] + 0.00139477 prot_P61839 [chloroplast] + 0.00161446 prot_P62095 [chloroplast] + 0.00152104 prot_P62100 [chloroplast] + 0.00138054 prot_P62109 [chloroplast] + 0.00172321 prot_P62113 [chloroplast] -> O2, oxygen [chloroplast] + 4 H+, proton [thylakoidLumen] + 2 Plastoquinol-9 [chloroplast]
   Genes: ATTanz_1_CG10360 and ATTanz_1_CG10590 and ATTanz_1_CG10730 and ATTanz_1_CG11040 and ATTanz_1_1G15490 and ATTanz_1_1G42390 and ATTanz_1_1G59910 and ATTanz_1_1G70640 and ATTanz_1_2G14190 and ATTanz_1_2G29960 and ATTanz_1_3G30260 and ATTanz_1_3G46540 and ATTanz_1_4G28350 and AtCg00070 and AtCg00080 and AtCg00220 and AtCg00270 and AtCg00300 and AtCg00550 and AtCg00560 and AtCg00570 and AtCg00580 and AtCg00690 and AtCg00700
   KEGG R09503; MetaNetX MNXR112923

3877. photosystem II, EC 1.10.3.9
   2 H2O, water [chloroplast] + 4 H+, proton [chloroplast] + 4 Photon [chloroplast] + 2 Plastoquinone-9 [chloroplast] + 0.00847227 prot_G00024 [chloroplast] + 0.00585607 prot_G00137 [chloroplast] + 0.00852701 prot_G00232 [chloroplast] + 0.0043989 prot_G00284 [chloroplast] + 0.00411388 prot_G00503 [chloroplast] + 0.00354605 prot_G00579 [chloroplast] + 0.0105973 prot_G00800 [chloroplast] + 0.00334461 prot_G00816 [chloroplast] + 0.00721216 prot_G01079 [chloroplast] + 0.0162694 prot_G01576 [chloroplast] + 0.0118793 prot_G01589 [chloroplast] + 0.0033811 prot_G01664 [chloroplast] + 0.014829 prot_G01779 [chloroplast] + 0.0144323 prot_P56761 [chloroplast] + 0.00342562 prot_P56779 [chloroplast] + 0.00150243 prot_P56781 [chloroplast] + 0.0025454 prot_P56782 [chloroplast] + 0.00239724 prot_P56790 [chloroplast] + 0.00163125 prot_P60129 [chloroplast] + 0.00139477 prot_P61839 [chloroplast] + 0.00161446 prot_P62095 [chloroplast] + 0.00152104 prot_P62100 [chloroplast] + 0.00138054 prot_P62109 [chloroplast] + 0.00172321 prot_P62113 [chloroplast] -> O2, oxygen [chloroplast] + 4 H+, proton [thylakoidLumen] + 2 Plastoquinol-9 [chloroplast]
   Genes: ATTanz_1_CG10300 and ATTanz_1_CG10430 and ATTanz_1_CG10730 and ATTanz_1_CG11260 and ATTanz_1_1G15490 and ATTanz_1_1G42390 and ATTanz_1_1G59910 and ATTanz_1_1G70640 and ATTanz_1_2G14190 and ATTanz_1_2G29960 and ATTanz_1_3G30260 and ATTanz_1_3G46540 and ATTanz_1_4G28350 and AtCg00070 and AtCg00080 and AtCg00220 and AtCg00270 and AtCg00300 and AtCg00550 and AtCg00560 and AtCg00570 and AtCg00580 and AtCg00690 and AtCg00700
   KEGG R09503; MetaNetX MNXR112923

3878. photosystem II, EC 1.10.3.9
   2 H2O, water [chloroplast] + 4 H+, proton [chloroplast] + 4 Photon [chloroplast] + 2 Plastoquinone-9 [chloroplast] + 0.00847227 prot_G00024 [chloroplast] + 0.00585607 prot_G00137 [chloroplast] + 0.00852701 prot_G00232 [chloroplast] + 0.0043989 prot_G00284 [chloroplast] + 0.00411388 prot_G00503 [chloroplast] + 0.00354605 prot_G00579 [chloroplast] + 0.0105973 prot_G00800 [chloroplast] + 0.00334461 prot_G00816 [chloroplast] + 0.00721216 prot_G01079 [chloroplast] + 0.0162694 prot_G01576 [chloroplast] + 0.0033811 prot_G01664 [chloroplast] + 0.0266649 prot_G01698 [chloroplast] + 0.0118793 prot_G01706 [chloroplast] + 0.0144323 prot_P56761 [chloroplast] + 0.00342562 prot_P56779 [chloroplast] + 0.00150243 prot_P56781 [chloroplast] + 0.0025454 prot_P56782 [chloroplast] + 0.00239724 prot_P56790 [chloroplast] + 0.00163125 prot_P60129 [chloroplast] + 0.00139477 prot_P61839 [chloroplast] + 0.00161446 prot_P62095 [chloroplast] + 0.00152104 prot_P62100 [chloroplast] + 0.00138054 prot_P62109 [chloroplast] + 0.00172321 prot_P62113 [chloroplast] -> O2, oxygen [chloroplast] + 4 H+, proton [thylakoidLumen] + 2 Plastoquinol-9 [chloroplast]
   Genes: ATTanz_1_CG10190 and ATTanz_1_CG10540 and ATTanz_1_CG10730 and ATTanz_1_CG11260 and ATTanz_1_1G15490 and ATTanz_1_1G42390 and ATTanz_1_1G59910 and ATTanz_1_1G70640 and ATTanz_1_2G14190 and ATTanz_1_2G29960 and ATTanz_1_3G30260 and ATTanz_1_3G46540 and ATTanz_1_4G28350 and AtCg00070 and AtCg00080 and AtCg00220 and AtCg00270 and AtCg00300 and AtCg00550 and AtCg00560 and AtCg00570 and AtCg00580 and AtCg00690 and AtCg00700
   KEGG R09503; MetaNetX MNXR112923

3879. photosystem II, EC 1.10.3.9
   2 H2O, water [chloroplast] + 4 H+, proton [chloroplast] + 4 Photon [chloroplast] + 2 Plastoquinone-9 [chloroplast] + 0.00847227 prot_G00024 [chloroplast] + 0.00585607 prot_G00137 [chloroplast] + 0.00852701 prot_G00232 [chloroplast] + 0.0043989 prot_G00284 [chloroplast] + 0.00411388 prot_G00503 [chloroplast] + 0.00354605 prot_G00579 [chloroplast] + 0.00334461 prot_G00816 [chloroplast] + 0.00721216 prot_G01079 [chloroplast] + 0.0106338 prot_G01365 [chloroplast] + 0.0106965 prot_G01588 [chloroplast] + 0.0266649 prot_G01696 [chloroplast] + 0.0033811 prot_G01740 [chloroplast] + 0.0167511 prot_G01767 [chloroplast] + 0.0144323 prot_P56761 [chloroplast] + 0.00342562 prot_P56779 [chloroplast] + 0.00150243 prot_P56781 [chloroplast] + 0.0025454 prot_P56782 [chloroplast] + 0.00239724 prot_P56790 [chloroplast] + 0.00163125 prot_P60129 [chloroplast] + 0.00139477 prot_P61839 [chloroplast] + 0.00161446 prot_P62095 [chloroplast] + 0.00152104 prot_P62100 [chloroplast] + 0.00138054 prot_P62109 [chloroplast] + 0.00172321 prot_P62113 [chloroplast] -> O2, oxygen [chloroplast] + 4 H+, proton [thylakoidLumen] + 2 Plastoquinol-9 [chloroplast]
   Genes: ATTanz_1_CG10360 and ATTanz_1_CG10590 and ATTanz_1_CG11160 and ATTanz_1_CG11350 and ATTanz_1_1G15490 and ATTanz_1_1G42390 and ATTanz_1_1G59910 and ATTanz_1_1G70640 and ATTanz_1_2G14190 and ATTanz_1_2G29960 and ATTanz_1_3G30260 and ATTanz_1_4G28350 and ATTanz_1_5G66040 and AtCg00070 and AtCg00080 and AtCg00220 and AtCg00270 and AtCg00300 and AtCg00550 and AtCg00560 and AtCg00570 and AtCg00580 and AtCg00690 and AtCg00700
   KEGG R09503; MetaNetX MNXR112923

3880. photosystem II, EC 1.10.3.9
   2 H2O, water [chloroplast] + 4 H+, proton [chloroplast] + 4 Photon [chloroplast] + 2 Plastoquinone-9 [chloroplast] + 0.00847227 prot_G00024 [chloroplast] + 0.00585607 prot_G00137 [chloroplast] + 0.00852701 prot_G00232 [chloroplast] + 0.0043989 prot_G00284 [chloroplast] + 0.00411388 prot_G00503 [chloroplast] + 0.00354605 prot_G00579 [chloroplast] + 0.0105973 prot_G00800 [chloroplast] + 0.00334461 prot_G00816 [chloroplast] + 0.00721216 prot_G01079 [chloroplast] + 0.0118793 prot_G01575 [chloroplast] + 0.0170967 prot_G01601 [chloroplast] + 0.0033811 prot_G01636 [chloroplast] + 0.0266649 prot_G01698 [chloroplast] + 0.0144323 prot_P56761 [chloroplast] + 0.00342562 prot_P56779 [chloroplast] + 0.00150243 prot_P56781 [chloroplast] + 0.0025454 prot_P56782 [chloroplast] + 0.00239724 prot_P56790 [chloroplast] + 0.00163125 prot_P60129 [chloroplast] + 0.00139477 prot_P61839 [chloroplast] + 0.00161446 prot_P62095 [chloroplast] + 0.00152104 prot_P62100 [chloroplast] + 0.00138054 prot_P62109 [chloroplast] + 0.00172321 prot_P62113 [chloroplast] -> O2, oxygen [chloroplast] + 4 H+, proton [thylakoidLumen] + 2 Plastoquinol-9 [chloroplast]
   Genes: ATTanz_1_CG10110 and ATTanz_1_CG10540 and ATTanz_1_CG11030 and ATTanz_1_CG11040 and ATTanz_1_1G15490 and ATTanz_1_1G42390 and ATTanz_1_1G59910 and ATTanz_1_1G70640 and ATTanz_1_2G14190 and ATTanz_1_2G29960 and ATTanz_1_3G30260 and ATTanz_1_3G46540 and ATTanz_1_4G28350 and AtCg00070 and AtCg00080 and AtCg00220 and AtCg00270 and AtCg00300 and AtCg00550 and AtCg00560 and AtCg00570 and AtCg00580 and AtCg00690 and AtCg00700
   KEGG R09503; MetaNetX MNXR112923

3881. photosystem II, EC 1.10.3.9
   2 H2O, water [chloroplast] + 4 H+, proton [chloroplast] + 4 Photon [chloroplast] + 2 Plastoquinone-9 [chloroplast] + 0.00847227 prot_G00024 [chloroplast] + 0.00585607 prot_G00137 [chloroplast] + 0.00852701 prot_G00232 [chloroplast] + 0.0043989 prot_G00284 [chloroplast] + 0.00411388 prot_G00503 [chloroplast] + 0.00354605 prot_G00579 [chloroplast] + 0.0105973 prot_G00800 [chloroplast] + 0.00334461 prot_G00816 [chloroplast] + 0.00721216 prot_G01079 [chloroplast] + 0.0033811 prot_G01568 [chloroplast] + 0.0266649 prot_G01696 [chloroplast] + 0.0170967 prot_G01717 [chloroplast] + 0.0118793 prot_G01726 [chloroplast] + 0.0144323 prot_P56761 [chloroplast] + 0.00342562 prot_P56779 [chloroplast] + 0.00150243 prot_P56781 [chloroplast] + 0.0025454 prot_P56782 [chloroplast] + 0.00239724 prot_P56790 [chloroplast] + 0.00163125 prot_P60129 [chloroplast] + 0.00139477 prot_P61839 [chloroplast] + 0.00161446 prot_P62095 [chloroplast] + 0.00152104 prot_P62100 [chloroplast] + 0.00138054 prot_P62109 [chloroplast] + 0.00172321 prot_P62113 [chloroplast] -> O2, oxygen [chloroplast] + 4 H+, proton [thylakoidLumen] + 2 Plastoquinol-9 [chloroplast]
   Genes: ATTanz_1_CG10040 and ATTanz_1_CG10590 and ATTanz_1_CG10940 and ATTanz_1_CG11150 and ATTanz_1_1G15490 and ATTanz_1_1G42390 and ATTanz_1_1G59910 and ATTanz_1_1G70640 and ATTanz_1_2G14190 and ATTanz_1_2G29960 and ATTanz_1_3G30260 and ATTanz_1_3G46540 and ATTanz_1_4G28350 and AtCg00070 and AtCg00080 and AtCg00220 and AtCg00270 and AtCg00300 and AtCg00550 and AtCg00560 and AtCg00570 and AtCg00580 and AtCg00690 and AtCg00700
   KEGG R09503; MetaNetX MNXR112923

Subsystem: Lightreactions